One subsystem of AGORA 1.03 Curtobacterium flaccumfaciens UCD-AKU, a genome-scale metabolic model of Curtobacterium flaccumfaciens UCD-AKU: 12 reactions and 12 genes.

reaction | equation | compartment | EC | gene rule | PMID
Carbamoyl-Phosphate Synthase (Glutamine-Hydrolysing) | 2 ATP + L-glutamine + H2O + Bicarbonate => 2 ADP + Carbamoyl phosphate + L-glutamate(1-) + 2 H+ + phosphate | cytosol | 6.3.5.5 | 1292022.3.peg.102 or 1292022.3.peg.103 | -
aspartate carbamoyltransferase | L-aspartate(1-) + Carbamoyl phosphate => N-Carbamoyl-L-aspartate + H+ + phosphate | cytosol | 2.1.3.2 | 1292022.3.peg.99 | -
Dihydroorotase | (S)-dihydroorotate + H2O <=> N-Carbamoyl-L-aspartate + H+ | cytosol | 3.5.2.3 | 1292022.3.peg.100 | -
CTP Synthase (Glutamine) | ATP + L-glutamine + H2O + UTP => ADP + CTP + L-glutamate(1-) + 2 H+ + phosphate | cytosol | 6.3.4.2 | 1292022.3.peg.3017 | -
dihydoorotic acid dehydrogenase (quinone8) | (S)-dihydroorotate + Ubiquinone-8 => Orotate + Ubiquinol-8 | cytosol | - | g.31863.CDS.1989 | -
Orotidine-5-phosphate pyrophosphate phosphoribosyltransferase | Orotate + 5-Phospho-alpha-D-ribose 1-diphosphate => Orotidine 5-phosphate + Diphosphate | cytosol | - | 1292022.3.peg.2425 | -
Orotidine-5-Phosphate Decarboxylase | H+ + Orotidine 5-phosphate => CO2 + UMP | cytosol | 4.1.1.23 | 1292022.3.peg.104 | -
dihydroorotic acid (menaquinone-8) | (S)-dihydroorotate + Menaquinone 8 => Menaquinol 8 + Orotate | cytosol | - | g.31863.CDS.1989 | -
Fumarate dependent DHORD | (S)-dihydroorotate + Fumarate => Orotate + Succinate | cytosol | 1.3.98.1 | 1292022.3.peg.2735 | -
thymidine kinase GTPThymidine | GTP + Thymidine => dTMP + GDP + H+ | cytosol | - | - | -
Uridine Kinase (ATP:Uridine) | ATP + Uridine => ADP + H+ + UMP | cytosol | 2.7.1.213, 2.7.1.48 | - | -
yUMP synthetase | alpha-D-Ribose 5-phosphate + uracil <=> H2O + Pseudouridine 5-phosphate | cytosol | - | (g.31863.CDS.79 and g.31863.CDS.904) or unknown genes and g.31863.CDS.1964 and unknown genes | -

Subsystem: Pyrimidine synthesis